R_reduced_model_CF_WT_P4_Bio143 (LewisLabUCSD/iCHO3K), a genome-scale metabolic model of an organism or community that the file does not name: subsystems with one or two reactions

- proton + h2o + o2 + l-methionine <-> ammonium + hydrogen peroxide + 4-methylthio-2-oxobutanoate in the cytosol. GAUGE-R00648, encoded by LOC100753207 or Znf692 or Il4i1.
- h2o + o2 + l-methionine -> ammonium + hydrogen peroxide + 2-keto-4-methylthiobutyrate in the cytosol. L-Amino-Acid Oxidase (EC 1.4.3.2), encoded by Il4i1.
Subsystem: METHIONINE METABOLISM

- 4 h2o + hyaluronan -> 2 n-acetyl-d-glucosamine + 2 d-glucuronate in the lysosome. Hyaluronidase, encoded by Hyal4 or Hyal3 or Hyal2 or Hyal1.
- 4 h2o + hyaluronan -> 2 n-acetyl-d-glucosamine + 2 d-glucuronate in the extracellular space. Hyaluronidase, extracellular, encoded by Hyal4 or Hyal3 or Hyal2 or Hyal1.
Subsystem: GLYCAN AND GLYCOSAMINOGLYCAN METABOLISM

- o2 + 2 n-(omega)-hydroxyarginine <-> 2 l-citrulline + 2 nitric oxide in the cytosol. N-(omega)-Hydroxyarginine,NADPH:oxygen oxidoreductase (nitric-oxide-forming), encoded by LOC100752211 or LOC103158988 or LOC100773531.
Subsystem: AMINO ACID DERIVATIVE

- l-tyrosine <-> ammonium + 4-Coumarate in the cytosol. GapFill-R00737, no gene assigned.
Subsystem: STILBENE, COUMARINE AND LIGNIN SYNTHESIS

- h2o + coenzyme a + nicotinamide adenine dinucleotide + flavin adenine dinucleotide oxidized + pentadecanoyl coenzyme a -> acetyl-coa + proton + nicotinamide adenine dinucleotide - reduced + flavin adenine dinucleotide reduced + c13:0 fatty acyl-coa in the mitochondrion. Beta oxidation of long chain fatty acid (odd chain), encoded by Acadvl and Hadha and Hadhb.
Subsystem: FATTY ACID OXIDATION